Pyrimidine metabolism - Bifidobacterium breve JCM 7017
KEGG pathway bbrj00240
Organism: Bifidobacterium breve JCM 7017 (Prokaryotes > Bacteria > Actinomycetota > Bifidobacterium)
Derived from the reference map by orthology, which does not show that the pathway is active here.
Class: Metabolism > Nucleotide metabolism

De novo pyrimidine biosynthesis, glutamine (+ PRPP) => UMP (module M00051, complete in this genome)
1) L-Glutamine => Carbamoyl phosphate. 2 ATP + L-Glutamine + HCO3- + H2O <=> 2 ADP + Orthophosphate + L-Glutamate + Carbamoyl phosphate (R00575, EC 6.3.5.5). Catalysed by carbamoyl-phosphate synthase large subunit: B7017_0594; carbamoyl-phosphate synthase small subunit: B7017_0593.
2) Carbamoyl phosphate => N-Carbamoyl-L-aspartate. Carbamoyl phosphate + L-Aspartate <=> Orthophosphate + N-Carbamoyl-L-aspartate (R01397, EC 2.1.3.2). Catalysed by aspartate carbamoyltransferase catalytic subunit: B7017_1018; aspartate carbamoyltransferase regulatory subunit: B7017_1017.
3) N-Carbamoyl-L-aspartate <=> (S)-Dihydroorotate. (S)-Dihydroorotate + H2O <=> N-Carbamoyl-L-aspartate (R01993, EC 3.5.2.3). Catalysed by dihydroorotase: B7017_1016.
4) (S)-Dihydroorotate <=> Orotate. (S)-Dihydroorotate + Quinone <=> Orotate + Hydroquinone (R01868, EC 1.3.5.2). Catalysed by dihydroorotate dehydrogenase: B7017_0444. Alternatively: (S)-Dihydroorotate + NAD+ <=> Orotate + H+ + NADH (R01869, EC 1.3.1.14). Catalysed by dihydroorotate dehydrogenase electron transfer subunit: B7017_1014; dihydroorotate dehydrogenase (NAD+) catalytic subunit: B7017_1013.
5) Orotate + 5-Phospho-alpha-D-ribose 1-diphosphate <=> Orotidine 5'-phosphate. Orotidine 5'-phosphate + Diphosphate <=> Orotate + 5-Phospho-alpha-D-ribose 1-diphosphate (R01870, EC 2.4.2.10). Catalysed by orotate phosphoribosyltransferase: B7017_1012, B7017_0246.
6) Orotidine 5'-phosphate => UMP. Orotidine 5'-phosphate <=> UMP + CO2 (R00965, EC 4.1.1.23). Catalysed by orotidine-5'-phosphate decarboxylase: B7017_0595, B7017_1015.

Pyrimidine deoxyribonucleotide biosynthesis, UDP => dTTP (module M00938, partly present)
1) UDP => dUDP. dUDP + Thioredoxin disulfide + H2O <=> Thioredoxin + UDP (R02018, EC 1.17.4.1). Catalysed by ribonucleoside-diphosphate reductase alpha chain: B7017_2104; ribonucleoside-diphosphate reductase beta chain: B7017_2102.
2) dUDP <=> dUTP. Reaction R02331. No gene is listed for this step.
3) dUTP => dUMP. dUTP + H2O <=> dUMP + Diphosphate (R02100, EC 3.6.1.23). Catalysed by dUTP diphosphatase: B7017_1130.
4) dUMP => dTMP. dUMP + 5,10-Methylenetetrahydrofolate <=> Dihydrofolate + dTMP (R02101, EC 2.1.1.45). Catalysed by thymidylate synthase: B7017_1758.
5) dTMP => dTDP. ATP + dTMP <=> ADP + dTDP (R02094, EC 2.7.4.9). Catalysed by dTMP kinase: B7017_0187.
6) dTDP <=> dTTP. Reaction R02093. No gene is listed for this step.

Pyrimidine ribonucleotide biosynthesis, UMP => UDP/UTP,CDP/CTP (module M00052, partly present)
1) UMP <=> UDP. ATP + UMP <=> ADP + UDP (R00158, EC 2.7.4.22). Catalysed by uridylate kinase: B7017_1072.
2) UDP <=> UTP. Reaction R00156. No gene is listed for this step.
3) UTP => CTP. ATP + UTP + Ammonia <=> ADP + Orthophosphate + CTP (R00571, EC 6.3.4.2). Catalysed by CTP synthase: B7017_0873. Alternatively: ATP + UTP + L-Glutamine + H2O <=> ADP + Orthophosphate + CTP + L-Glutamate (R00573, EC 6.3.4.2). Catalysed by CTP synthase: B7017_0873.
4) CTP <=> CDP. Reaction R00570. No gene is listed for this step.

Further reactions
  Uracil => UMP. UMP + Diphosphate <=> Uracil + 5-Phospho-alpha-D-ribose 1-diphosphate (R00966, EC 2.4.2.9). Catalysed by uracil phosphoribosyltransferase: B7017_1972.
  dUMP => dUDP. ATP + dUMP <=> ADP + dUDP (R02098, EC 2.7.4.9). Catalysed by dTMP kinase: B7017_0187.
  dTTP => dTMP. dTTP + H2O <=> dTMP + Diphosphate (R11323, EC 3.6.1.-). Catalysed by nucleoside triphosphate pyrophosphatase: B7017_1944.
  UTP => UMP. UTP + H2O <=> UMP + Diphosphate (R00662, EC 3.6.1.-). Catalysed by nucleoside triphosphate pyrophosphatase: B7017_1944.
  UTP => dUTP. UTP + Formate <=> dUTP + CO2 + H2O (R11635, EC 1.1.98.6). Catalysed by ribonucleoside-triphosphate reductase (formate): B7017_1636.
  CTP => CMP. CTP + H2O <=> CMP + Diphosphate (R00515, EC 3.6.1.-). Catalysed by nucleoside triphosphate pyrophosphatase: B7017_1944.
  CDP => dCDP. dCDP + Thioredoxin disulfide + H2O <=> Thioredoxin + CDP (R02024, EC 1.17.4.1). Catalysed by ribonucleoside-diphosphate reductase alpha chain: B7017_2104; ribonucleoside-diphosphate reductase beta chain: B7017_2102.
  Deoxycytidine => Deoxyuridine. Deoxycytidine + H2O <=> Deoxyuridine + Ammonia (R02485, EC 3.5.4.5). Catalysed by cytidine deaminase: B7017_0858.
  dCTP => dUTP. dCTP + H2O <=> dUTP + Ammonia (R02325, EC 3.5.4.13). Catalysed by dCTP deaminase: B7017_2079.
  Cytidine => Uridine. Cytidine + H2O <=> Uridine + Ammonia (R01878, EC 3.5.4.5). Catalysed by cytidine deaminase: B7017_0858.
  CTP => dCTP. CTP + Formate <=> dCTP + CO2 + H2O (R11636, EC 1.1.98.6). Catalysed by ribonucleoside-triphosphate reductase (formate): B7017_1636.

Modules complete in this genome
  De novo pyrimidine biosynthesis, glutamine (+ PRPP) => UMP (M00051)
